AGORA2 Escherichia coli P0302308 5: NAD metabolism
Organism: Escherichia coli P0302308 5
18 reactions and 16 genes.

reaction | equation | compartment | EC | gene rule | PMID
L-aspartate oxidase | L-aspartate + H2O + O2 -> Hydrogen peroxide + Ammonium + Oxaloacetate | cytosol | 1.4.3.16 | ECP03023085_RS15680 | -
L-aspartate oxidase | L-aspartate + Fumarate -> H+ + Iminoaspartate + Succinate | cytosol | 1.4.3.16 | - | -
quinolinate synthase | Dihydroxyacetone phosphate + Iminoaspartate -> 2 H2O + phosphate + quinolinate(2-) | cytosol | 4.1.99.- | 1116157.3.1067.peg | -
Nicotinate-Nucleotide Diphosphorylase (Carboxylating) | 2 H+ + 5-Phospho-alpha-D-ribose 1-diphosphate + quinolinate(2-) -> CO2 + Nicotinate D-ribonucleotide + Diphosphate | cytosol | 2.4.2.19 | 1116157.3.371.peg | -
Nicotinate-Nucleotide Adenylyltransferase | ATP + H+ + Nicotinate D-ribonucleotide -> Deamino-NAD+ + Diphosphate | cytosol | 2.7.7.1, 2.7.7.18 | 1116157.3.965_4.peg | -
NAD synthase (nh3) | ATP + Deamino-NAD+ + Ammonium -> AMP + H+ + NAD+ + Diphosphate | cytosol | 6.3.1.5, 6.3.5.1 | 1116157.3.2175.peg | -
Nicotinate-nucleotide dimethylbenzimidazole phosphoribosyltransferase | 5,6-Dimethylbenzimidazole + Nicotinate D-ribonucleotide -> N1-(5-Phospho-alpha-D-ribosyl)-5,6-dimethylbenzimidazole + H+ + Nicotinate | cytosol | 2.4.2.21 | ECP03023085_RS12575 | -
NAPRTase | H+ + Nicotinate + 5-Phospho-alpha-D-ribose 1-diphosphate -> Nicotinate D-ribonucleotide + Diphosphate | cytosol | 2.4.2.11 | ECP03023085_RS07075 | -
Nicotinate D-Ribonucleotide Phosphohydrolase | H2O + Nicotinate D-ribonucleotide -> Nicotinate D-ribonucleoside + phosphate | cytosol | 3.1.3.-, 3.1.3.5 | ECP03023085_RS04225 | -
nucleotide phosphatase | H+ + Nicotinate + alpha-D-Ribose 1-phosphate <-> Nicotinate D-ribonucleoside + phosphate | cytosol | 2.4.2.1 | ECP03023085_RS26145 | -
L-aspartate oxidase | L-aspartate + O2 -> Hydrogen peroxide + H+ + Iminoaspartate | cytosol | 1.4.3.16 | 1116157.3.3087.peg | -
NAD Kinase | ATP + NAD+ -> ADP + H+ + NADP+ | cytosol | 2.7.1.23 | ECP03023085_RS16150 | -
NAD kinase (dTTP) | dTTP + NAD+ -> dTDP + H+ + NADP+ | cytosol | 2.7.1.23 | ECP03023085_RS16150 | -
nicotinamide-nucleotide adenylyltransferase | ATP + H+ + NMN -> NAD+ + Diphosphate | cytosol | 2.7.7.1, 2.7.7.18 | ECP03023085_RS26175 | -
NMN phosphatase | ADP + H+ + NMN -> ATP + N-Ribosylnicotinamide | cytosol | 3.1.3.2 | ECP03023085_RS26175 | -
Purine-Nucleoside Phosphorylase | phosphate + N-Ribosylnicotinamide <-> H+ + Nicotinamide + alpha-D-Ribose 1-phosphate | cytosol | 2.4.2.-, 2.4.2.1 | ECP03023085_RS26145 | -
nicotinamidase | H2O + Nicotinamide -> Nicotinate + Ammonium | cytosol | 3.5.1.19 | ECP03023085_RS11275 | -
NAD(P) transhydrogenase (B-specific) | NAD+ + NADPH <-> NADH + NADP+ | cytosol | 1.6.1.1 | ECP03023085_RS23455 or ECP03023085_RS10370 or ECP03023085_RS10365 | -